One subsystem of iCbes, Genome-scale metabolic model of Cladicellulosiruptor bescii (zhanglab/GEM-iCbes), a genome-scale metabolic model of an organism or community that the file does not name: 10 reactions.

- 0.760375 Glycogen => Carbohydrate in the cytosol. Carbohydarte, no gene assigned.
- 0.066 Carbohydrate + 0.2242 cell wall + 0.009 DNA + 0.178 Lipids + 0.0304 Lipoteichoic acid + 0.274 Protein + 0.077 RNA + 0.036 Trace elements => Biomass in the cytosol. Biomass 1gDW, no gene assigned.
- 1.00553 H2O + 1.00553 ATP + 0.016146 Glycerol teichoic acid (n=45), unlinked, unsubstituted + 0.010482 Glycerol teichoic acid (n=45), unlinked, D-ala substituted + 0.008118 Glycerol teichoic acid (n=45), unlinked, glucose substituted + 0.454148 Peptidoglycan + 0.013872 Minor teichoic acid (acetylgalactosamine glucose phosphate, n=30) => 1.00553 ADP + 1.00553 Orthophosphate + 1.00553 H+ + cell wall in the cytosol. Cell wall, no gene assigned.
- 4.10805 H2O + 4.10805 ATP + 0.665299 dATP + 0.361714 dGTP + 0.361714 dCTP + 0.665299 dTTP => 4.10805 ADP + 4.10805 Orthophosphate + 2.05403 Diphosphate + DNA in the cytosol. DNA, no gene assigned.
- 0.039599 Phosphatidylglycerophosphate => Lipids in the cytosol. Phosphatidic acid, no gene assigned.
- 0.003012 H2O + 0.003012 ATP + 0.000225 Lipoteichoic acid (n=24), linked, glucose substituted, C. bescii specific + 0.000201 Lipoteichoic acid (n=24), linked, N-acetyl-D-glucosamine, C. bescii specific + 0.000597 Lipoteichoic acid (n=24), linked, D-alanine substituted, C. bescii specific + 0.000483 Lipoteichoic acid (n=24), linked, unsubstituted, C. bescii specific => 0.003012 ADP + 0.003012 Orthophosphate + 0.003012 H+ + Lipoteichoic acid in the cytosol. Lipoteichoic acids, no gene assigned.
- 15.1563 H2O + 15.1563 GTP + 0.431137 L-Alanyl-tRNA + 0.696724 L-Lysyl-tRNA + 0.713167 L-Leucyl-tRNA + 0.310706 L-Arginyl-tRNA(Arg) + 0.219853 Glutaminyl-tRNA + 0.448335 Glycyl-tRNA(Gly) + 0.168588 L-Methionyl-tRNA + 0.449438 L-Seryl-tRNA(Ser) + 0.533015 L-Valyl-tRNA(Val) + 0.244153 L-Prolyl-tRNA(Pro) + 0.324006 L-Tyrosyl-tRNA(Tyr) + 0.387095 L-Aspartyl-tRNA(Asp) + 0.57862 L-Glutamyl-tRNA(Glu) + 0.104865 L-Histidyl-tRNA(His) + 0.340128 L-Threonyl-tRNA(Thr) + 0.08587 L-Cysteinyl-tRNA(Cys) + 0.706951 L-Isoleucyl-tRNA(Ile) + 0.381591 L-Asparaginyl-tRNA(Asn) + 0.385845 L-Phenylalanyl-tRNA(Phe) + 0.068072 L-Tryptophanyl-tRNA(Trp) => 15.1563 Orthophosphate + 15.1563 GDP + 0.324006 tRNA(Tyr) + 0.431137 tRNA(Ala) + 0.310706 tRNA(Arg) + 0.381591 tRNA(Asn) + 0.387095 tRNA(Asp) + 0.08587 tRNA(Cys) + 0.219853 tRNA(Gln) + 0.57862 tRNA(Glu) + 0.448335 tRNA(Gly) + 0.104865 tRNA(His) + 0.706951 tRNA(Ile) + 0.713167 tRNA(Leu) + 0.696724 tRNA(Lys) + 0.168588 tRNA(Met) + 0.385845 tRNA(Phe) + 0.244153 tRNA(Pro) + 0.449438 tRNA(Ser) + 0.340128 tRNA(Thr) + 0.068072 tRNA(Trp) + 0.533015 tRNA(Val) + Protein in the cytosol. Protein, no gene assigned.
- 3.99656 H2O + 4.704 ATP + 0.423535 GTP + 0.287381 CTP + 0.579924 UTP => 3.99656 ADP + 3.99656 Orthophosphate + 1.99828 Diphosphate + RNA in the cytosol. RNA, no gene assigned.
- 0.019097 NAD+ + 0.020052 NADH + 0.005553 NADPH + 0.024989 NADP+ + 0.399821 Orthophosphate + 0.27295 CoA + 0.249633 FAD + 0.084898 Zinc cation + 0.429313 FMN + 0.006192 Thiamin diphosphate + 0.138957 Calcium cation + 0.011106 10-Formyltetrahydrofolate + 3.99053 Potassium cation + 1.48508 Magnesium cation + 3.62317 Sodium cation + 0.298312 Fe2+ => Trace elements in the cytosol. Trace element, no gene assigned.
Boundary reactions, cytosol, leaves the system: Biomass.

Subsystem: "Biomass"